Tyrosine metabolism in Parabacteroides merdae
Subsystem of 46503.2312 (emmamglass/PATHGENN), a genome-scale metabolic model of Parabacteroides merdae. It holds 4 reactions and 3 genes.
The model file names no subsystems; reactions are grouped by the subsystem or pathway that their identifiers have in BiGG, VMH, KEGG or MetaCyc, so a group may be only a fragment of its pathway.
Gene identifiers with a prefix, such as bfb:VU15_18020, appear to be sequence matches in KEGG and can belong to other species.

reaction | equation | compartment | EC | gene rule | PMID
rxn00801_c: 3-Fumarylpyruvate Fumarylhydrolase | 3-Fumarylpyruvate + H2O => Pyruvate + H+ + Fumarate | cytosol | 3.7.1.-, 3.7.1.20, 3.7.1.5 | bfb:VU15_18020 | -
rxn38318_c: 3,4-Dihydroxyphenylglycolaldehyde Reductase | 3,4-Dihydroxymandelaldehyde + NADH + H+ <=> 3,4-Dihydroxyphenylethyleneglycol + NAD | cytosol | 1.1.1.1 | bfr:BF1290 | -
rxn02363_c: 3-Hydroxyphenylacetate,NADH:oxygen oxidoreductase (3-hydroxylating) | 3-Hydroxyphenylacetate + NADH + O2 + H+ => Homoprotocatechuate + H2O + NAD | cytosol | 1.14.13.3, 1.14.14.9 | psil:PMA3_18105 | -
rxn01945_c: 4-hydroxyphenylacetate,NADH:oxygen oxidoreductase (3-hydroxylating) | 4-Hydroxyphenylacetate + NADH + O2 + H+ => Homoprotocatechuate + H2O + NAD | cytosol | 1.14.13.3, 1.14.14.9 | psil:PMA3_18105 | -